One subsystem of AGORA2 Helicobacter pylori GAMchJs117Ai, a genome-scale metabolic model of Helicobacter pylori GAMchJs117Ai, version 2.01: 3 reactions and 7 genes.
Reactions are grouped by the subsystem they have in other AGORA2 strains.

1. 2-dehydro-3-deoxy-6-phosphogalactonate aldolase, EC 4.1.2.21
   2-Dehydro-3-deoxy-D-galactonate 6-phosphate ⇌ Glyceraldehyde 3-phosphate + Pyruvate  (cytoplasm)
   Genes: WP_001975815.1 or WP_025449929.1 or HMPREF1433_RS06335 or HMPREF1433_RS04290

2. UTP-Glucose-1-Phosphate Uridylyltransferase, EC 2.7.7.9
   D-Glucose 1-phosphate + proton + UTP ⇌ Diphosphate + UDPglucose  (cytoplasm)
   Genes: HMPREF1433_RS00175 or WP_001942131.1

3. UDPglucose 4-Epimerase, EC 5.1.3.2
   UDPglucose ⇌ UDP-D-galactose(2-)  (cytoplasm)
   Genes: HMPREF1433_RS01415

Genes: WP_001975815.1, WP_025449929.1, HMPREF1433_RS06335, HMPREF1433_RS04290, HMPREF1433_RS00175, WP_001942131.1, HMPREF1433_RS01415

Subsystem: Galactose metabolism